AGORA2 Enterococcus faecium ERV1: Flavonoid, isoflavonoid, and polyphenol metabolism
Organism: Enterococcus faecium ERV1
15 reactions and 16 genes.

reaction | equation | compartment | EC | gene rule | PMID
AMZMT: S-Adenosyl-L-methionine:zymosterol C-methyltransferase | S-Adenosyl-L-methionine + zymosterol <-> S-Adenosyl-L-homocysteine + Fecosterol + H+ | cytosol | - | WP_002294416.1 or WP_002296600.1 or HMPREF1361_RS12675 | -
BRGPTLMT: S-Adenosyl-L-methionine:bergaptol O-methyltransferase | S-Adenosyl-L-methionine + Bergaptol <-> S-Adenosyl-L-homocysteine + Bergapten + H+ | cytosol | - | E6A31_RS11835 [WP_002286175.1] | -
CARTNLMT: S-Adenosyl-L-methionine: Cycloartenol Methyltransferase | S-Adenosyl-L-methionine + Cycloartenol <-> 24-Methylenecycloartanol + S-Adenosyl-L-homocysteine + H+ | cytosol | - | HMPREF1361_RS12675 or WP_002296600.1 or WP_002294416.1 | -
SMTHFMT: S-Adenosyl-L-methionine:5,7,4-trihydroxyflavone 4-O-methyltransferase | S-Adenosyl-L-methionine + Apigenin <-> Acacetin + S-Adenosyl-L-homocysteine + H+ | cytosol | - | E6A31_RS06720 [WP_002295921.1] or HMPREF1361_RS09540 | -
HCCOAHCLT: hydroxycinnamoyl-CoA:anthocyanidin 3,5-diglucoside 5-O-glucoside-6-O-hydroxycinnamoyltransferase | Caffeoyl-CoA + Pelargonidin 3,5-di-beta-D-glucoside <-> CoA + H+ + Pelargonidin 3-glucoside 5-caffeoylglucoside | cytosol | - | HMPREF1361_RS08635 | -
HCCOAHCMLT: hydroxycinnamoyl-CoA:anthocyanidin 3,5-diglucoside 5-O-glucoside-6-O-hydroxycinnamoyltransferase | Caffeoyl-CoA + Delphinidin 3,5-diglucoside <-> CoA + Delphinidin 3-glucoside 5-caffoyl-glucoside + H+ | cytosol | - | HMPREF1361_RS08635 | -
HCCOAHCT: hydroxycinnamoyl-CoA:anthocyanidin 3,5-diglucoside 5-O-glucoside-6-O-hydroxycinnamoyltransferase | 4-coumaroyl-CoA(4-) + Pelargonidin 3,5-di-beta-D-glucoside <-> Pelargonidin 3-O-beta-D-glucoside 5-O-(6-coumaroyl-beta-D-glucoside) + CoA | cytosol | - | HMPREF1361_RS08635 | -
HCLCOAHCT: hydroxycinnamoyl-CoA:anthocyanidin 3,5-diglucoside 5-O-glucoside-6-O-hydroxycinnamoyltransferase | 4-coumaroyl-CoA(4-) + Delphinidin 3,5-diglucoside <-> Delphinidin 3-O-beta-D-glucoside 5-O-(6-coumaroyl-beta-D-glucoside) + CoA | cytosol | - | HMPREF1361_RS08635 | -
HCMLCOAHCLT: hydroxycinnamoyl-CoA:anthocyanidin 3,5-diglucoside 5-O-glucoside-6-O-hydroxycinnamoyltransferase | Caffeoyl-CoA + Cyanin <-> Cyanidin 3-glucoside 5-caffeoylglucoside + CoA + H+ | cytosol | - | HMPREF1361_RS08635 | -
HCMLCOAHCT: hydroxycinnamoyl-CoA:anthocyanidin 3,5-diglucoside 5-O-glucoside-6-O-hydroxycinnamoyltransferase | 4-coumaroyl-CoA(4-) + Cyanin <-> Cyanidin 3-O-beta-D-glucoside 5-O-(6-coumaroyl-beta-D-glucoside) + CoA | cytosol | - | HMPREF1361_RS08635 | -
MNDLTOR: (R)-mandelate:NAD+ 2-oxidoreductase | NAD+ + (R)-Mandelate <-> Benzoylformate + H+ + NADH | cytosol | - | E6A31_RS02070 [WP_002286873.1] or HMPREF1361_RS13660 | -
RCTRNLOR: (R)-(+)-Citronellal:NAD+ Oxidoreductase | H2O + NAD+ + (R)-(+)-Citronellal <-> Citronellate + 2 H+ + NADH | cytosol | - | HMPREF1361_RS13660 or E6A31_RS02070 [WP_002286873.1] | -
SCTRNLOR: (S)-(-)-Citronellal:NAD+ Oxidoreductase | H2O + NAD+ + (S)-3,7-Dimethyloct-6-enal <-> Citronellate + 2 H+ + NADH | cytosol | - | HMPREF1361_RS13660 or E6A31_RS02070 [WP_002286873.1] | -
VXNTHNNI: violaxanthin-neoxanthin isomerase (epoxide-opening) | Violaxanthin <-> Neoxanthin | cytosol | - | E6A31_RS07370 [WP_002295197.1] or HMPREF1361_RS01075 or WP_002289593.1 or E6A31_RS02800 [WP_002296174.1] or HMPREF1361_RS00750 or HMPREF1361_RS02425 or E6A31_RS05855 [WP_002289120.1] | -
VXTHNNXI: violaxanthin-neoxanthin isomerase (epoxide-opening) | 9-cis-Neoxanthin <-> 9-cis-Violaxanthin | cytosol | - | E6A31_RS05855 [WP_002289120.1] or HMPREF1361_RS02425 or HMPREF1361_RS00750 or E6A31_RS02800 [WP_002296174.1] or WP_002289593.1 or HMPREF1361_RS01075 or E6A31_RS07370 [WP_002295197.1] | -

Genes: WP_002294416.1, WP_002296600.1, HMPREF1361_RS12675, E6A31_RS11835, HMPREF1361_RS08635, E6A31_RS02070, HMPREF1361_RS13660, E6A31_RS06720, HMPREF1361_RS09540, E6A31_RS07370, HMPREF1361_RS01075, WP_002289593.1, E6A31_RS02800, HMPREF1361_RS00750, HMPREF1361_RS02425, E6A31_RS05855